A KEGG organism pathway
Organism: Corynebacterium ulcerans 131002 (Prokaryotes > Bacteria > Actinomycetota > Corynebacterium) (part 3 of 5)
Projected from a reference pathway through KEGG orthologs, so not all of it need apply to this organism.

Reaction sequence 35
Step 3: L-Glutamate 5-semialdehyde <=> (S)-1-Pyrroline-5-carboxylate. L-Glutamate 5-semialdehyde <=> (S)-1-Pyrroline-5-carboxylate + H2O (R03314). Non-enzymatic.
Step 4: (S)-1-Pyrroline-5-carboxylate <=> L-Proline. L-Proline + NADP+ <=> (S)-1-Pyrroline-5-carboxylate + NADPH + H+ (R01251, EC 1.5.1.2). Catalysed by pyrroline-5-carboxylate reductase: CUL131002_0309.

Reaction sequence 36
Step 1: Propanoyl-CoA <=> (S)-Methylmalonyl-CoA. ATP + Propanoyl-CoA + HCO3- <=> ADP + Orthophosphate + (S)-Methylmalonyl-CoA (R01859, EC 6.4.1.3). Catalysed by acetyl-CoA/propionyl-CoA/long-chain acyl-CoA carboxylase, biotin carboxylase, biotin carboxyl carrier protein: accBC; propionyl-CoA/long-chain acyl-CoA carboxylase carboxyl transferase subunit: pccB1, pccB2; acyl-CoA carboxylase epsilon subunit: accE.
Step 2: (S)-Methylmalonyl-CoA <=> (R)-Methylmalonyl-CoA. (R)-Methylmalonyl-CoA <=> (S)-Methylmalonyl-CoA (R02765, EC 5.1.99.1). Catalysed by methylmalonyl-CoA/ethylmalonyl-CoA epimerase: CUL131002_0921c.
Step 3: (R)-Methylmalonyl-CoA <=> Succinyl-CoA (R00833, EC 5.4.99.2). Catalysed by methylmalonyl-CoA mutase: sbm (CUL131002_1163c), mutA (CUL131002_1164c).

Reaction sequence 37
Step 1: Choline <=> Betaine aldehyde. Choline + Acceptor <=> Betaine aldehyde + Reduced acceptor (R01025, EC 1.1.99.1). Catalysed by choline dehydrogenase: betA (CUL131002_1896).
Step 2: Betaine aldehyde <=> Betaine. Betaine aldehyde + NAD+ + H2O <=> Betaine + NADH + 2 H+ (R02565, EC 1.2.1.8). Catalysed by betaine-aldehyde dehydrogenase: gbsA (CUL131002_1894c). Alternatively: Betaine aldehyde + NADP+ + H2O <=> Betaine + NADPH + 2 H+ (R02566, EC 1.2.1.8). Catalysed by betaine-aldehyde dehydrogenase: gbsA.

Reaction sequence 38
Step 1: Carbamoyl phosphate + L-Ornithine <=> L-Citrulline. Carbamoyl phosphate + L-Ornithine <=> Orthophosphate + L-Citrulline (R01398, EC 2.1.3.3). Catalysed by ornithine carbamoyltransferase: argF (CUL131002_1043).
Step 2: L-Citrulline + L-Aspartate <=> N-(L-Arginino)succinate. ATP + L-Citrulline + L-Aspartate <=> AMP + Diphosphate + N-(L-Arginino)succinate (R01954, EC 6.3.4.5). Catalysed by argininosuccinate synthase: argG (CUL131002_1045).
Step 3: N-(L-Arginino)succinate <=> L-Arginine + Fumarate. N-(L-Arginino)succinate <=> Fumarate + L-Arginine (R01086, EC 4.3.2.1). Catalysed by argininosuccinate lyase: argH (CUL131002_1046).

Reaction sequence 39
Step 1: D-Fructose 6-phosphate <=> D-Mannose 6-phosphate. D-Mannose 6-phosphate <=> D-Fructose 6-phosphate (R00772, EC 5.3.1.8). Catalysed by mannose-6-phosphate isomerase: manA (CUL131002_0567).
Step 2: D-Mannose 6-phosphate <=> D-Mannose 1-phosphate (R01818, EC 5.4.2.8). Catalysed by phosphomannomutase: pmmC (CUL131002_0214), manB1 (CUL131002_0526c), manB2 (CUL131002_0565).
Step 3: D-Mannose 1-phosphate <=> GDP-mannose. GTP + D-Mannose 1-phosphate <=> Diphosphate + GDP-mannose (R00885, EC 2.7.7.13). Catalysed by mannose-1-phosphate guanylyltransferase: manC (CUL131002_0561).

Reaction sequence 40
Step 1: L-Serine <=> O-Acetyl-L-serine. L-Serine + Acetyl-CoA <=> O-Acetyl-L-serine + CoA (R00586, EC 2.3.1.30). Catalysed by serine O-acetyltransferase: cysE (CUL131002_1803).
Step 2: O-Acetyl-L-serine + Hydrogen sulfide <=> L-Cysteine. O-Acetyl-L-serine + Hydrogen sulfide <=> L-Cysteine + Acetate (R00897, EC 2.5.1.47). Catalysed by cysteine synthase: CUL131002_1802.

Reaction sequence 41
Step 1: Acetyl-CoA <=> Acetyl phosphate. Acetyl-CoA + Orthophosphate <=> CoA + Acetyl phosphate (R00230, EC 2.3.1.8). Catalysed by phosphate acetyltransferase: eutD (CUL131002_1946c).
Step 2: Acetyl phosphate <=> Acetate. ATP + Acetate <=> ADP + Acetyl phosphate (R00315, EC 2.7.2.1). Catalysed by acetate kinase: ackA (CUL131002_1945c).

Reaction sequence 42
Step 1: Starch <=> D-Glucose 1-phosphate. Starch + Orthophosphate <=> Amylose + D-Glucose 1-phosphate (R02111, EC 2.4.1.1). Catalysed by glycogen phosphorylase: glgP (CUL131002_1456); 4-alpha-glucanotransferase: malQ (CUL131002_1633); pullulanase: CUL131002_0762c.
Step 2: D-Glucose 1-phosphate <=> D-Glucose 6-phosphate (R08639, EC 5.4.2.2). Catalysed by phosphoglucomutase: pgm.

Reaction sequence 43 (genes listed for only part of it)
Step 1: GTP <=> Formamidopyrimidine nucleoside triphosphate. GTP + H2O <=> Formamidopyrimidine nucleoside triphosphate (R00428, EC 3.5.4.16). Catalysed by GTP cyclohydrolase IA: folE (CUL131002_1904c).
Step 2: Formamidopyrimidine nucleoside triphosphate <=> 2,5-Diaminopyrimidine nucleoside triphosphate. Formamidopyrimidine nucleoside triphosphate + H2O <=> 2,5-Diaminopyrimidine nucleoside triphosphate + Formate (R05046, EC 3.5.4.16). Catalysed by GTP cyclohydrolase IA: folE.
Step 3: 2,5-Diaminopyrimidine nucleoside triphosphate <=> 2,5-Diamino-6-(5'-triphosphoryl-3',4'-trihydroxy-2'-oxopentyl)-amino-4-oxopyrimidine (R05048, EC 3.5.4.16). Catalysed by GTP cyclohydrolase IA: folE.
Step 4: 2,5-Diamino-6-(5'-triphosphoryl-3',4'-trihydroxy-2'-oxopentyl)-amino-4-oxopyrimidine <=> 7,8-Dihydroneopterin 3'-triphosphate. 7,8-Dihydroneopterin 3'-triphosphate + H2O <=> 2,5-Diamino-6-(5'-triphosphoryl-3',4'-trihydroxy-2'-oxopentyl)-amino-4-oxopyrimidine (R04639, EC 3.5.4.16). Catalysed by GTP cyclohydrolase IA: folE.
Step 5: 7,8-Dihydroneopterin 3'-triphosphate <=> Dihydroneopterin phosphate. Reaction R04638. No gene is listed for this step.
Step 6: Dihydroneopterin phosphate <=> 7,8-Dihydroneopterin. Reaction R04621. No gene is listed for this step.
Step 7: 7,8-Dihydroneopterin <=> 6-(Hydroxymethyl)-7,8-dihydropterin. 7,8-Dihydroneopterin <=> Glycolaldehyde + 6-(Hydroxymethyl)-7,8-dihydropterin (R03504, EC 4.1.2.25). Catalysed by 7,8-dihydroneopterin aldolase/epimerase/oxygenase: folB (CUL131002_1902c).
Step 8: 6-(Hydroxymethyl)-7,8-dihydropterin <=> 6-Hydroxymethyl-7,8-dihydropterin diphosphate. ATP + 6-(Hydroxymethyl)-7,8-dihydropterin <=> AMP + 6-Hydroxymethyl-7,8-dihydropterin diphosphate (R03503, EC 2.7.6.3). Catalysed by 2-amino-4-hydroxy-6-hydroxymethyldihydropteridine diphosphokinase: folK (CUL131002_1901c).
Step 9: From the product of step 7: 6-(Hydroxymethyl)-7,8-dihydropterin <=> Dihydropteroate. 6-(Hydroxymethyl)-7,8-dihydropterin + 4-Aminobenzoate <=> Dihydropteroate + H2O (R03066, EC 2.5.1.15). Catalysed by dihydropteroate synthase: folP (CUL131002_0846), folP2 (CUL131002_1903c).
Step 10: From the product of step 8: 6-Hydroxymethyl-7,8-dihydropterin diphosphate <=> Dihydropteroate. 6-Hydroxymethyl-7,8-dihydropterin diphosphate + 4-Aminobenzoate <=> Diphosphate + Dihydropteroate (R03067, EC 2.5.1.15). Catalysed by dihydropteroate synthase: folP, folP2.
Step 11: Dihydropteroate <=> Dihydrofolate. ATP + Dihydropteroate + L-Glutamate <=> ADP + Orthophosphate + Dihydrofolate (R02237, EC 6.3.2.12, 6.3.2.17). Catalysed by dihydrofolate synthase / folylpolyglutamate synthase: folC (CUL131002_1691c).
Step 12: Dihydrofolate <=> Tetrahydrofolate. Tetrahydrofolate + NAD+ <=> Dihydrofolate + NADH + H+ (R00936, EC 1.5.1.3). Catalysed by dihydrofolate reductase: folA (CUL131002_0688c). Alternatively: Tetrahydrofolate + NADP+ <=> Dihydrofolate + NADPH + H+ (R00939, EC 1.5.1.3). Catalysed by dihydrofolate reductase: folA.

Reaction sequence 44
Step 1: Uroporphyrinogen III <=> Precorrin 2. 2 S-Adenosyl-L-methionine + Uroporphyrinogen III <=> 2 S-Adenosyl-L-homocysteine + Precorrin 2 (R03194, EC 2.1.1.107). Catalysed by uroporphyrin-III C-methyltransferase: cobA (CUL131002_1385c); uroporphyrinogen III methyltransferase / synthase: hemD.
Step 2: Precorrin 2 <=> Precorrin 3A. S-Adenosyl-L-methionine + Precorrin 2 <=> S-Adenosyl-L-homocysteine + Precorrin 3A + H+ (R03948, EC 2.1.1.130). Catalysed by precorrin-2 C20-methyltransferase / precorrin-3B C17-methyltransferase: cobJ (CUL131002_1119).
Step 3: Precorrin 3A <=> Precorrin 3B. Precorrin 3A + Oxygen + NADH + H+ <=> Precorrin 3B + NAD+ + H2O (R05217, EC 1.14.13.83). Catalysed by precorrin-3B synthase: cobG (CUL131002_1117).
Step 4: Precorrin 3B <=> Precorrin 4. S-Adenosyl-L-methionine + Precorrin 3B <=> S-Adenosyl-L-homocysteine + Precorrin 4 (R05180, EC 2.1.1.131). Catalysed by precorrin-2 C20-methyltransferase / precorrin-3B C17-methyltransferase: cobJ.
Step 5: Precorrin 4 <=> Precorrin 5. S-Adenosyl-L-methionine + Precorrin 4 <=> S-Adenosyl-L-homocysteine + Precorrin 5 (R05181, EC 2.1.1.133). Catalysed by precorrin-4/cobalt-precorrin-4 C11-methyltransferase: cobM (CUL131002_1122c).
Step 6: Precorrin 5 <=> Precorrin 6X. Precorrin 6X + Acetate + S-Adenosyl-L-homocysteine <=> Precorrin 5 + S-Adenosyl-L-methionine + H2O (R05219, EC 2.1.1.152). Catalysed by precorrin-6A synthase: cobF (CUL131002_0686).
Step 7: Precorrin 6X <=> Precorrin 6Y. Precorrin 6Y + NADP+ <=> Precorrin 6X + NADPH + H+ (R05150, EC 1.3.1.54). Catalysed by precorrin-6A/cobalt-precorrin-6A reductase: cobK (CUL131002_1121c).
Step 8: Precorrin 6Y <=> Precorrin 8X. 2 S-Adenosyl-L-methionine + Precorrin 6Y <=> 2 S-Adenosyl-L-homocysteine + Precorrin 8X + CO2 (R05149, EC 2.1.1.132). Catalysed by precorrin-6B C5,15-methyltransferase / cobalt-precorrin-6B C5,C15-methyltransferase: cobL (CUL131002_1123c).
Step 9: Precorrin 8X <=> Hydrogenobyrinate (R05177, EC 5.4.99.61). Catalysed by precorrin-8X/cobalt-precorrin-8 methylmutase: cobH (CUL131002_1118).
Step 10: Hydrogenobyrinate <=> Hydrogenobyrinate a,c diamide. Hydrogenobyrinate + 2 L-Glutamine + 2 ATP + 2 H2O <=> Hydrogenobyrinate a,c diamide + 2 Orthophosphate + 2 L-Glutamate + 2 ADP (R05224, EC 6.3.5.9). Catalysed by cobyrinic acid a,c-diamide synthase: cobB (CUL131002_1389c).
Step 11: Hydrogenobyrinate a,c diamide <=> Cob(II)yrinate a,c diamide. Hydrogenobyrinate a,c diamide + Cobalt ion + ATP + H2O <=> Cob(II)yrinate a,c diamide + Orthophosphate + ADP + H+ (R05227, EC 6.6.1.2). Catalysed by cobaltochelatase CobN: cobN (CUL131002_1116c).

Reaction sequence 45 (genes listed for only part of it)
Step 1: L-Glutamate <=> L-Glutamyl-tRNA(Glu). tRNA(Glu) + L-Glutamate + ATP <=> L-Glutamyl-tRNA(Glu) + Diphosphate + AMP (R05578, EC 6.1.1.17). Catalysed by glutamyl-tRNA synthetase: gluQ (CUL131002_0184), gltX (CUL131002_0974).
Step 2: L-Glutamyl-tRNA(Glu) <=> (S)-4-Amino-5-oxopentanoate. Reaction R04109 (hemA), as in step 1 of reaction sequence 12.
Step 3: (S)-4-Amino-5-oxopentanoate <=> 5-Aminolevulinate. Reaction R02272 (hemL), as in step 2 of reaction sequence 12.
Step 4: 5-Aminolevulinate <=> Porphobilinogen. Reaction R00036 (hemB), as in step 3 of reaction sequence 12.
Step 5: Porphobilinogen <=> Hydroxymethylbilane. Reaction R00084 (hemC), as in step 4 of reaction sequence 12.
Step 6: Hydroxymethylbilane <=> Uroporphyrinogen III. Reaction R03165 (hemD), as in step 5 of reaction sequence 12.
Step 7: Uroporphyrinogen III <=> Coproporphyrinogen III. Reaction R03197 (hemE), as in step 6 of reaction sequence 12.
Step 8: Coproporphyrinogen III <=> Protoporphyrinogen IX. Reaction R03220 or R06895. No gene is listed for this step.
Step 9: Protoporphyrinogen IX <=> Protoporphyrin. Protoporphyrinogen IX + 3 Oxygen <=> Protoporphyrin + 3 Hydrogen peroxide (R03222, EC 1.3.3.4). Catalysed by protoporphyrinogen/coproporphyrinogen III oxidase: hemY.
Step 10: Protoporphyrin <=> Heme. Protoporphyrin + Fe2+ <=> Heme + 2 H+ (R00310, EC 4.98.1.1). Catalysed by protoporphyrin/coproporphyrin ferrochelatase: hemH.

Reaction sequence 46 (genes listed for only part of it)
Step 1: GTP <=> 2,5-Diamino-6-(5-phospho-D-ribosylamino)pyrimidin-4(3H)-one. GTP + 4 H2O <=> Formate + 2,5-Diamino-6-(5-phospho-D-ribosylamino)pyrimidin-4(3H)-one + 2 Orthophosphate (R00425, EC 3.5.4.25). Catalysed by 3,4-dihydroxy 2-butanone 4-phosphate synthase / GTP cyclohydrolase II: ribA (CUL131002_1210c).
Step 2: 2,5-Diamino-6-(5-phospho-D-ribosylamino)pyrimidin-4(3H)-one <=> 5-Amino-6-(5'-phosphoribosylamino)uracil. 2,5-Diamino-6-(5-phospho-D-ribosylamino)pyrimidin-4(3H)-one + H2O <=> 5-Amino-6-(5'-phosphoribosylamino)uracil + Ammonia (R03459, EC 3.5.4.26). Catalysed by diaminohydroxyphosphoribosylaminopyrimidine deaminase / 5-amino-6-(5-phosphoribosylamino)uracil reductase: ribD (CUL131002_1212c).
Step 3: 5-Amino-6-(5'-phosphoribosylamino)uracil <=> 5-Amino-6-(5'-phospho-D-ribitylamino)uracil. 5-Amino-6-(5'-phospho-D-ribitylamino)uracil + NADP+ <=> 5-Amino-6-(5'-phosphoribosylamino)uracil + NADPH + H+ (R03458, EC 1.1.1.193). Catalysed by diaminohydroxyphosphoribosylaminopyrimidine deaminase / 5-amino-6-(5-phosphoribosylamino)uracil reductase: ribD.
Step 4: 5-Amino-6-(5'-phospho-D-ribitylamino)uracil <=> 5-Amino-6-(1-D-ribitylamino)uracil. Reaction R07280. No gene is listed for this step.
Step 5: New starting compound: D-Ribulose 5-phosphate <=> L-3,4-Dihydroxybutan-2-one 4-phosphate. D-Ribulose 5-phosphate <=> L-3,4-Dihydroxybutan-2-one 4-phosphate + Formate (R07281, EC 4.1.99.12). Catalysed by 3,4-dihydroxy 2-butanone 4-phosphate synthase / GTP cyclohydrolase II: ribA.
Step 6: 5-Amino-6-(1-D-ribitylamino)uracil + L-3,4-Dihydroxybutan-2-one 4-phosphate <=> 6,7-Dimethyl-8-(D-ribityl)lumazine. 5-Amino-6-(1-D-ribitylamino)uracil + L-3,4-Dihydroxybutan-2-one 4-phosphate <=> 6,7-Dimethyl-8-(D-ribityl)lumazine + 2 H2O + Orthophosphate (R04457, EC 2.5.1.78). Catalysed by 6,7-dimethyl-8-ribityllumazine synthase: ribH (CUL131002_1209c).
Step 7: 6,7-Dimethyl-8-(D-ribityl)lumazine <=> Riboflavin. 2 6,7-Dimethyl-8-(D-ribityl)lumazine <=> Riboflavin + 5-Amino-6-(1-D-ribitylamino)uracil (R00066, EC 2.5.1.9). Catalysed by riboflavin synthase: ribE (CUL131002_1211c).
Step 8: Riboflavin <=> FMN. ATP + Riboflavin <=> ADP + FMN (R00549, EC 2.7.1.26). Catalysed by riboflavin kinase / FMN adenylyltransferase: ribF (CUL131002_1369c).
Step 9: FMN <=> FAD. ATP + FMN <=> Diphosphate + FAD (R00161, EC 2.7.7.2). Catalysed by riboflavin kinase / FMN adenylyltransferase: ribF.

Reaction sequence 47 (genes listed for only part of it)
Step 1: Acetyl-CoA <=> Pyruvate. Reaction R01196 or R10866. No gene is listed for this step.
Step 2: Pyruvate <=> Phosphoenolpyruvate. Reaction R00199 or R00206. No gene is listed for this step.
Step 3: Phosphoenolpyruvate <=> Oxaloacetate. Orthophosphate + Oxaloacetate <=> H2O + Phosphoenolpyruvate + CO2 (R00345, EC 4.1.1.31). Catalysed by phosphoenolpyruvate carboxylase: ppc (CUL131002_1199c).
  Alternative to steps 2-3: Pyruvate <=> Oxaloacetate. ATP + Pyruvate + HCO3- <=> ADP + Orthophosphate + Oxaloacetate (R00344, EC 6.4.1.1). Catalysed by pyruvate carboxylase: pyc (CUL131002_0530).
Step 4: Oxaloacetate <=> (S)-Malate. Reaction R00342 (mdh), as in step 10 of reaction sequence 2.
Step 5: (S)-Malate <=> Fumarate. Reaction R01082 (fumC), as in step 9 of reaction sequence 2.
Step 6: Fumarate <=> Succinate. Reaction R02164 (sdhA, sdhB, sdhC), as in step 8 of reaction sequence 2.
Step 7: Succinate <=> Succinyl-CoA. Reaction R00405. No gene is listed for this step.
Step 8: Succinyl-CoA <=> 2-Oxoglutarate. Reaction R01197. No gene is listed for this step.
Step 9: 2-Oxoglutarate <=> Isocitrate. Reaction R00267 (icd), as in step 3 of reaction sequence 2.
Step 10: Isocitrate <=> cis-Aconitate. Reaction R01900 (acn), as in step 2 of reaction sequence 2.
Step 11: cis-Aconitate <=> Citrate. Reaction R01325 (acn), as in step 2 of reaction sequence 2.
Step 12: Citrate <=> (3S)-Citryl-CoA. Reaction R01322. No gene is listed for this step.
Step 13: (3S)-Citryl-CoA <=> Oxaloacetate + Acetyl-CoA. Reaction R00354. No gene is listed for this step.

Reaction sequence 48 (genes listed for only part of it)
Step 1: Chorismate <=> Isochorismate (R01717, EC 5.4.4.2). Catalysed by isochorismate synthase: menF (CUL131002_0973c).
Step 2: Isochorismate <=> 2-Succinyl-5-enolpyruvyl-6-hydroxy-3-cyclohexene-1-carboxylate. Isochorismate + 2-Oxoglutarate <=> 2-Succinyl-5-enolpyruvyl-6-hydroxy-3-cyclohexene-1-carboxylate + CO2 (R08165, EC 2.2.1.9). Catalysed by 2-succinyl-5-enolpyruvyl-6-hydroxy-3-cyclohexene-1-carboxylate synthase: menD (CUL131002_0342).
Step 3: 2-Succinyl-5-enolpyruvyl-6-hydroxy-3-cyclohexene-1-carboxylate <=> (1R,6R)-6-Hydroxy-2-succinylcyclohexa-2,4-diene-1-carboxylate. Reaction R08166. No gene is listed for this step.
Step 4: (1R,6R)-6-Hydroxy-2-succinylcyclohexa-2,4-diene-1-carboxylate <=> 2-Succinylbenzoate. 2-Succinylbenzoate + H2O <=> (1R,6R)-6-Hydroxy-2-succinylcyclohexa-2,4-diene-1-carboxylate (R04031, EC 4.2.1.113). Catalysed by o-succinylbenzoate synthase: menC (CUL131002_0341).
Step 5: 2-Succinylbenzoate <=> 2-Succinylbenzoyl-CoA. ATP + 2-Succinylbenzoate + CoA <=> AMP + Diphosphate + 2-Succinylbenzoyl-CoA (R04030, EC 6.2.1.26). Catalysed by o-succinylbenzoate---CoA ligase: menE (CUL131002_0337c).
Step 6: 2-Succinylbenzoyl-CoA <=> 1,4-Dihydroxy-2-naphthoyl-CoA. 2-Succinylbenzoyl-CoA <=> 1,4-Dihydroxy-2-naphthoyl-CoA + H2O (R07263, EC 4.1.3.36). Catalysed by naphthoate synthase: menB (CUL131002_0338c).
Step 7: 1,4-Dihydroxy-2-naphthoyl-CoA <=> 1,4-Dihydroxy-2-naphthoate. 1,4-Dihydroxy-2-naphthoyl-CoA + H2O <=> 1,4-Dihydroxy-2-naphthoate + CoA (R07262, EC 3.1.2.28). Catalysed by 1,4-dihydroxy-2-naphthoyl-CoA hydrolase: CUL131002_1101.
Step 8: 1,4-Dihydroxy-2-naphthoate + all-trans-Polyprenyl diphosphate <=> Demethylmenaquinol. Reaction R10757. No gene is listed for this step.
Step 9: Demethylmenaquinol <=> Menaquinol. Demethylmenaquinol + S-Adenosyl-L-methionine <=> Menaquinol + S-Adenosyl-L-homocysteine (R09736, EC 2.1.1.163). Catalysed by demethylmenaquinone methyltransferase / 2-methoxy-6-polyprenyl-1,4-benzoquinol methylase: ubiE (CUL131002_0345).

Reaction sequence 49 (genes listed for only part of it)
Step 1: L-Aspartate <=> 4-Phospho-L-aspartate. Reaction R00480 (lysC), as in step 1 of reaction sequence 8.
Step 2: 4-Phospho-L-aspartate <=> L-Aspartate 4-semialdehyde. Reaction R02291 (asd), as in step 2 of reaction sequence 8.
Step 3: L-Aspartate 4-semialdehyde <=> L-Homoserine. Reaction R01773 (hom), as in step 3 of reaction sequence 18. Alternatively: Reaction R01775 (hom), as in step 3 of reaction sequence 18.
Step 4: L-Homoserine <=> O-Succinyl-L-homoserine. Succinyl-CoA + L-Homoserine <=> CoA + O-Succinyl-L-homoserine (R01777, EC 2.3.1.46). Catalysed by homoserine O-acetyltransferase/O-succinyltransferase: metX (CUL131002_0502c).
Step 5: O-Succinyl-L-homoserine <=> L-Cystathionine. Reaction R03260. No gene is listed for this step.
Step 6: From the product of step 3: L-Homoserine <=> O-Phospho-L-homoserine. Reaction R01771 (thrB), as in step 4 of reaction sequence 18.
Step 7: O-Phospho-L-homoserine <=> L-Cystathionine. Reaction R13363. No gene is listed for this step.
Step 8: L-Cystathionine <=> L-Homocysteine. Reaction R01286. No gene is listed for this step.
Step 9: L-Homocysteine <=> L-Methionine. 5-Methyltetrahydrofolate + L-Homocysteine <=> Tetrahydrofolate + L-Methionine (R00946, EC 2.1.1.13). Catalysed by 5-methyltetrahydrofolate--homocysteine methyltransferase: metH (CUL131002_1145c).

Reaction sequence 50
Step 1: L-Glutamine <=> Carbamoyl phosphate. 2 ATP + L-Glutamine + HCO3- + H2O <=> 2 ADP + Orthophosphate + L-Glutamate + Carbamoyl phosphate (R00575, EC 6.3.5.5). Catalysed by carbamoyl-phosphate synthase large subunit: carB (CUL131002_1224c); carbamoyl-phosphate synthase small subunit: carA (CUL131002_1225c).
Step 2: Carbamoyl phosphate <=> N-Carbamoyl-L-aspartate. Carbamoyl phosphate + L-Aspartate <=> Orthophosphate + N-Carbamoyl-L-aspartate (R01397, EC 2.1.3.2). Catalysed by aspartate carbamoyltransferase catalytic subunit: pyrB (CUL131002_1227c).
Step 3: N-Carbamoyl-L-aspartate <=> (S)-Dihydroorotate. (S)-Dihydroorotate + H2O <=> N-Carbamoyl-L-aspartate (R01993, EC 3.5.2.3). Catalysed by dihydroorotase: pyrC (CUL131002_1226c).
Step 4: (S)-Dihydroorotate <=> Orotate. (S)-Dihydroorotate + Quinone <=> Orotate + Hydroquinone (R01868, EC 1.3.5.2). Catalysed by dihydroorotate dehydrogenase: pyrD (CUL131002_1151).
Step 5: Orotate + 5-Phospho-alpha-D-ribose 1-diphosphate <=> Orotidine 5'-phosphate. Orotidine 5'-phosphate + Diphosphate <=> Orotate + 5-Phospho-alpha-D-ribose 1-diphosphate (R01870, EC 2.4.2.10). Catalysed by orotate phosphoribosyltransferase: pyrE (CUL131002_1980c).
Step 6: Orotidine 5'-phosphate <=> UMP. Orotidine 5'-phosphate <=> UMP + CO2 (R00965, EC 4.1.1.23). Catalysed by orotidine-5'-phosphate decarboxylase: pyrF (CUL131002_1223c).

Reaction sequence 51 (genes listed for only part of it)
Step 1: Sulfur-carrier protein <=> Adenylyl-[sulfur-carrier protein]. Reaction R07459. No gene is listed for this step.
Step 2: Adenylyl-[sulfur-carrier protein] <=> Thiocarboxy-[sulfur-carrier protein]. Reaction R07461. No gene is listed for this step.
Step 3: New starting compound: Glycine <=> Iminoglycine. Glycine + Oxygen <=> Iminoglycine + Hydrogen peroxide (R07463, EC 1.4.3.19). Catalysed by glycine oxidase: thiO (CUL131002_1420).
Step 4: 1-Deoxy-D-xylulose 5-phosphate + Iminoglycine + Thiocarboxy-[sulfur-carrier protein] <=> 2-[(2R,5Z)-2-Carboxy-4-methylthiazol-5(2H)-ylidene]ethyl phosphate. 1-Deoxy-D-xylulose 5-phosphate + Iminoglycine + Thiocarboxy-[sulfur-carrier protein] <=> 2-[(2R,5Z)-2-Carboxy-4-methylthiazol-5(2H)-ylidene]ethyl phosphate + Sulfur-carrier protein + 2 H2O (R10247, EC 2.8.1.10). Catalysed by thiazole synthase: thiG (CUL131002_1422).
Step 5: 2-[(2R,5Z)-2-Carboxy-4-methylthiazol-5(2H)-ylidene]ethyl phosphate <=> 2-(2-Carboxy-4-methylthiazol-5-yl)ethyl phosphate. Reaction R09977. No gene is listed for this step.
Step 6: New starting compound: Aminoimidazole ribotide <=> 4-Amino-2-methyl-5-(phosphooxymethyl)pyrimidine. Aminoimidazole ribotide + S-Adenosyl-L-methionine <=> 4-Amino-2-methyl-5-(phosphooxymethyl)pyrimidine + 5'-Deoxyadenosine + L-Methionine + Formate + CO (R03472, EC 4.1.99.17). Catalysed by phosphomethylpyrimidine synthase: thiC (CUL131002_1418).
Step 7: 4-Amino-2-methyl-5-(phosphooxymethyl)pyrimidine <=> 4-Amino-5-hydroxymethyl-2-methylpyrimidine diphosphate. ATP + 4-Amino-2-methyl-5-(phosphooxymethyl)pyrimidine <=> ADP + 4-Amino-5-hydroxymethyl-2-methylpyrimidine diphosphate (R04509, EC 2.7.4.7). Catalysed by hydroxymethylpyrimidine/phosphomethylpyrimidine kinase: thiD (CUL131002_1424).
Step 8: 4-Amino-5-hydroxymethyl-2-methylpyrimidine diphosphate + 2-(2-Carboxy-4-methylthiazol-5-yl)ethyl phosphate <=> Thiamin monophosphate. 4-Amino-5-hydroxymethyl-2-methylpyrimidine diphosphate + 2-(2-Carboxy-4-methylthiazol-5-yl)ethyl phosphate <=> Thiamin monophosphate + Diphosphate + CO2 (R10712, EC 2.5.1.3). Catalysed by thiamine-phosphate pyrophosphorylase: thiE (CUL131002_1419).
Step 9: Thiamin monophosphate <=> Thiamin diphosphate. ATP + Thiamin monophosphate <=> ADP + Thiamin diphosphate (R00617, EC 2.7.4.16). Catalysed by thiamine-monophosphate kinase: thiL (CUL131002_1001).

Reaction sequence 52
Step 1: Acetyl-CoA <=> Malonyl-CoA. ATP + Acetyl-CoA + HCO3- <=> ADP + Orthophosphate + Malonyl-CoA (R00742, EC 6.4.1.2). Catalysed by acetyl-CoA/propionyl-CoA/long-chain acyl-CoA carboxylase, biotin carboxylase, biotin carboxyl carrier protein: accBC.
Step 2: Malonyl-CoA <=> Malonyl-[acyl-carrier protein]. Malonyl-CoA + Acyl-carrier protein <=> CoA + Malonyl-[acyl-carrier protein] (R01626, EC 2.3.1.-). Catalysed by fatty acid synthase, bacteria type: fas.
Step 3: From the substrate of step 1: Acetyl-CoA <=> Acetyl-[acyl-carrier protein]. Acetyl-CoA + Acyl-carrier protein <=> CoA + Acetyl-[acyl-carrier protein] (R01624, EC 2.3.1.-). Catalysed by fatty acid synthase, bacteria type: fas.
Step 4: Acetyl-[acyl-carrier protein] + Malonyl-[acyl-carrier protein] <=> Acetoacetyl-[acp]. Reaction R04355 (fas), as in step 1 of reaction sequence 1.

Reaction sequence 53 (genes listed for only part of it)
Step 1: AMP <=> IMP. Reaction R00181. No gene is listed for this step.
Step 2: IMP <=> Inosine. IMP + H2O <=> Inosine + Orthophosphate (R01126, EC 3.1.3.5). Catalysed by 5'-nucleotidase: CUL131002_1597.
Step 3: From the substrate of step 1: AMP <=> Adenosine. AMP + H2O <=> Adenosine + Orthophosphate (R00183, EC 3.1.3.5). Catalysed by 5'-nucleotidase: CUL131002_1597.
Step 4: Adenosine <=> Inosine. Adenosine + H2O <=> Inosine + Ammonia (R01560, EC 3.5.4.4). Catalysed by adenosine deaminase: add (CUL131002_0520); purine-nucleoside/S-methyl-5'-thioadenosine phosphorylase / adenosine deaminase: CUL131002_1500c.
Step 5: Inosine <=> Hypoxanthine. Inosine + Orthophosphate <=> Hypoxanthine + alpha-D-Ribose 1-phosphate (R01863, EC 2.4.2.1). Catalysed by purine-nucleoside phosphorylase: deoD (CUL131002_0211); purine-nucleoside/S-methyl-5'-thioadenosine phosphorylase / adenosine deaminase: CUL131002_1500c.
Step 6: Hypoxanthine <=> Xanthine. Reaction R01768 or R01769. No gene is listed for this step.
Step 7: Xanthine <=> Urate. Reaction R02103 or R02107. No gene is listed for this step.

Reaction sequence 54
Step 1: Chorismate <=> Prephenate (R01715, EC 5.4.99.5). Catalysed by chorismate mutase: csm (CUL131002_0697c).
Step 2: Prephenate <=> Phenylpyruvate. Prephenate <=> Phenylpyruvate + H2O + CO2 (R01373, EC 4.2.1.51). Catalysed by prephenate dehydratase: pheA (CUL131002_2101c).
Step 3: Phenylpyruvate <=> L-Phenylalanine. L-Phenylalanine + 2-Oxoglutarate <=> Phenylpyruvate + L-Glutamate (R00694, EC 2.6.1.9). Catalysed by histidinol-phosphate aminotransferase: pat, hisC, cobC.

Reaction sequence 55
Step 1: Chorismate <=> Prephenate. Reaction R01715 (csm), as in step 1 of reaction sequence 54.
Step 2: Prephenate <=> 3-(4-Hydroxyphenyl)pyruvate. Prephenate + NAD+ <=> 3-(4-Hydroxyphenyl)pyruvate + CO2 + NADH + H+ (R01728, EC 1.3.1.12). Catalysed by prephenate dehydrogenase: tyrA (CUL131002_0178c).
Step 3: 3-(4-Hydroxyphenyl)pyruvate <=> L-Tyrosine. L-Tyrosine + 2-Oxoglutarate <=> 3-(4-Hydroxyphenyl)pyruvate + L-Glutamate (R00734, EC 2.6.1.9). Catalysed by histidinol-phosphate aminotransferase: pat, hisC, cobC.

Reaction sequence 56 (genes listed for only part of it)
Step 1: L-Glutamate <=> 4-Aminobutanoate. Reaction R00261. No gene is listed for this step.
Step 2: 4-Aminobutanoate <=> Succinate semialdehyde. 4-Aminobutanoate + 2-Oxoglutarate <=> Succinate semialdehyde + L-Glutamate (R01648, EC 2.6.1.19). Catalysed by 4-aminobutyrate aminotransferase / (S)-3-amino-2-methylpropionate transaminase / 5-aminovalerate transaminase: gabT (CUL131002_2197c).
Step 3: Succinate semialdehyde <=> Succinate. Succinate semialdehyde + NAD+ + H2O <=> Succinate + NADH + H+ (R00713, EC 1.2.1.16). Catalysed by succinate-semialdehyde dehydrogenase / glutarate-semialdehyde dehydrogenase: gabD (CUL131002_0696), CUL131002_2049c, CUL131002_2196c, CUL131002_2199c. Alternatively: Succinate semialdehyde + NADP+ + H2O <=> Succinate + NADPH + H+ (R00714, EC 1.2.1.16, 1.2.1.79). Catalysed by succinate-semialdehyde dehydrogenase / glutarate-semialdehyde dehydrogenase: gabD, CUL131002_2049c, CUL131002_2196c, CUL131002_2199c.

Reaction sequence 57 (genes listed for only part of it)
Step 1: L-Methionine <=> S-Adenosyl-L-methionine. Orthophosphate + Diphosphate + S-Adenosyl-L-methionine <=> ATP + L-Methionine + H2O (R00177, EC 2.5.1.6). Catalysed by S-adenosylmethionine synthetase: metK (CUL131002_1218c).
Step 2: S-Adenosyl-L-methionine <=> S-Adenosyl-L-homocysteine. Reaction R04858. No gene is listed for this step.
Step 3: S-Adenosyl-L-homocysteine <=> L-Homocysteine. S-Adenosyl-L-homocysteine + H2O <=> Adenosine + L-Homocysteine (R00192, EC 3.13.2.1). Catalysed by adenosylhomocysteinase: ahcY (CUL131002_0571).
Step 4: L-Serine + L-Homocysteine <=> L-Cystathionine. L-Serine + L-Homocysteine <=> L-Cystathionine + H2O (R01290, EC 4.2.1.22). Catalysed by cystathionine beta-synthase: cbs (CUL131002_0675c).

Reaction sequence 58 (genes listed for only part of it)
Step 1: UMP <=> UDP. ATP + UMP <=> ADP + UDP (R00158, EC 2.7.4.22). Catalysed by uridylate kinase: CUL131002_1410c.
Step 2: UDP <=> UTP. ATP + UDP <=> ADP + UTP (R00156, EC 2.7.4.6). Catalysed by nucleoside-diphosphate kinase: ndk.
Step 3: UTP <=> CTP. Reaction R00571 or R00573. No gene is listed for this step.
Step 4: CTP <=> CDP. ATP + CDP <=> ADP + CTP (R00570, EC 2.7.4.6). Catalysed by nucleoside-diphosphate kinase: ndk.

Reaction sequence 59 (genes listed for only part of it)
Step 1: L-Valine <=> 3-Methyl-2-oxobutanoic acid. Reaction R01214 (ilvE), as in step 5 of reaction sequence 5.
Step 2: 3-Methyl-2-oxobutanoic acid <=> 2-Dehydropantoate. Reaction R01226. No gene is listed for this step.
Step 3: 2-Dehydropantoate <=> (R)-Pantoate. (R)-Pantoate + NADP+ <=> 2-Dehydropantoate + NADPH + H+ (R02472, EC 1.1.1.169). Catalysed by 2-dehydropantoate 2-reductase: panE (CUL131002_0814).
Step 4: New starting compound: L-Aspartate <=> beta-Alanine. Reaction R00489. No gene is listed for this step.
Step 5: (R)-Pantoate + beta-Alanine <=> Pantothenate. ATP + (R)-Pantoate + beta-Alanine <=> AMP + Diphosphate + Pantothenate (R02473, EC 6.3.2.1). Catalysed by pantoate--beta-alanine ligase: panC (CUL131002_1897c).

Reaction sequence 60 (genes listed for only part of it)
Step 1: Pyruvate <=> (R)-2-Methylmalate. Reaction R07399. No gene is listed for this step.
Step 2: (R)-2-Methylmalate <=> 2-Methylmaleate. (R)-2-Methylmalate <=> 2-Methylmaleate + H2O (R03896, EC 4.2.1.35). Catalysed by 3-isopropylmalate/(R)-2-methylmalate dehydratase large subunit: leuC; 3-isopropylmalate/(R)-2-methylmalate dehydratase small subunit: leuD.
Step 3: 2-Methylmaleate <=> D-erythro-3-Methylmalate. 2-Methylmaleate + H2O <=> D-erythro-3-Methylmalate (R03898, EC 4.2.1.35). Catalysed by 3-isopropylmalate/(R)-2-methylmalate dehydratase large subunit: leuC; 3-isopropylmalate/(R)-2-methylmalate dehydratase small subunit: leuD.
Step 4: D-erythro-3-Methylmalate <=> 2-Oxobutanoate. 2-Oxobutanoate + CO2 + NADH + H+ <=> D-erythro-3-Methylmalate + NAD+ (R00994, EC 1.1.1.85). Catalysed by 3-isopropylmalate dehydrogenase: leuB.

Reaction sequence 61 (genes listed for only part of it)
Step 1: D-Glucose 1-phosphate <=> ADP-glucose. ATP + D-Glucose 1-phosphate <=> Diphosphate + ADP-glucose (R00948, EC 2.7.7.27). Catalysed by glucose-1-phosphate adenylyltransferase: glgC (CUL131002_0854).
Step 2: ADP-glucose <=> Amylose. Reaction R02421. No gene is listed for this step.
Step 3: Amylose <=> Starch (R02110, EC 2.4.1.18). Catalysed by 1,4-alpha-glucan branching enzyme: glgB (CUL131002_0924c).
Step 4: Starch <=> Maltodextrin. Starch + n H2O <=> (n+1) Maltodextrin (R11261, EC 3.2.1.68). Catalysed by isoamylase: glgX (CUL131002_1476).
Step 5: Maltodextrin <=> 1-alpha-D-[(1->4)-alpha-D-Glucosyl](n-1)-alpha-D-glucopyranoside. Reaction R01824. No gene is listed for this step.
Step 6: 1-alpha-D-[(1->4)-alpha-D-Glucosyl](n-1)-alpha-D-glucopyranoside <=> alpha,alpha-Trehalose. Reaction R11256. No gene is listed for this step.

Reaction sequence 62 (genes listed for only part of it)
Step 1: 5-(2-Hydroxyethyl)-4-methylthiazole <=> 4-Methyl-5-(2-phosphooxyethyl)thiazole. Reaction R04448. No gene is listed for this step.
Step 2: New starting compound: 4-Amino-5-hydroxymethyl-2-methylpyrimidine <=> 4-Amino-2-methyl-5-(phosphooxymethyl)pyrimidine. ATP + 4-Amino-5-hydroxymethyl-2-methylpyrimidine <=> ADP + 4-Amino-2-methyl-5-(phosphooxymethyl)pyrimidine (R03471, EC 2.7.1.49). Catalysed by hydroxymethylpyrimidine/phosphomethylpyrimidine kinase: thiD.
Step 3: 4-Amino-2-methyl-5-(phosphooxymethyl)pyrimidine <=> 4-Amino-5-hydroxymethyl-2-methylpyrimidine diphosphate. Reaction R04509 (thiD), as in step 7 of reaction sequence 51.
Step 4: 4-Amino-5-hydroxymethyl-2-methylpyrimidine diphosphate + 4-Methyl-5-(2-phosphooxyethyl)thiazole <=> Thiamin monophosphate. 4-Amino-5-hydroxymethyl-2-methylpyrimidine diphosphate + 4-Methyl-5-(2-phosphooxyethyl)thiazole <=> Diphosphate + Thiamin monophosphate (R03223, EC 2.5.1.3). Catalysed by thiamine-phosphate pyrophosphorylase: thiE.

Reaction sequence 63 (genes listed for only part of it)
Step 1: Triacylglycerol <=> 1,2-Diacyl-sn-glycerol. Triacylglycerol + H2O <=> 1,2-Diacyl-sn-glycerol + Fatty acid (R02250, EC 3.1.1.3). Catalysed by triacylglycerol lipase: lip (CUL131002_0100c), CUL131002_1848.
Step 2: 1,2-Diacyl-sn-glycerol <=> 1-Acylglycerol. 1,2-Diacyl-sn-glycerol + H2O <=> 1-Acylglycerol + Fatty acid (R02687, EC 3.1.1.3). Catalysed by triacylglycerol lipase: lip, CUL131002_1848.
Step 3: 1-Acylglycerol <=> Glycerol. Reaction R01351. No gene is listed for this step.

This pathway is Metabolic pathways - Corynebacterium ulcerans 131002.
KEGG pathway cuj01100
